model_PKT_Acetone_iML1515 (anicetdji/metabolic-modelling): Cofactor and Prosthetic Group Biosynthesis (part 2 of 2)
Organism: Escherichia coli str. K-12 substr. MG1655
221 reactions and 186 genes.
The model file names no subsystems; reactions are grouped by the subsystem or pathway that their identifiers have in BiGG, VMH, KEGG or MetaCyc, so a group may be only a fragment of its pathway.

- Adenylated molybdopterin + Tungsten binding cofactor → AMP + Tungsten bispterin cofactor + Copper in the cytosol. Tungsten bispterin cofactor synthase, encoded by moeA.
- Tungsten bispterin cofactor + GTP + H+ → Tungsten bispterin cofactor mono-guanine dinucleotide + Diphosphate in the cytosol. Tungsten bispterin guanine dinucleotide synthase (single GDP), encoded by (mobA and mobB) or mobA.
- Tungsten bispterin cofactor mono-guanine dinucleotide + GTP + H+ → Tungsten bispterin cofactor guanine dinucleotide + Diphosphate in the cytosol. Tungsten bispterin guanine dinucleotide synthase, encoded by (mobA and mobB) or mobA.
- 2 H+ + Molybdate + Adenylated molybdopterin → AMP + Copper + H2O + Molybdenum cofactor in the cytosol. Molybdenum cofactor synthase, encoded by moeA.
- CTP + H+ + Molybdenum cofactor → Molybdopterin cytosine dinucleotide + Diphosphate in the cytosol. Molybdopterin cytidine dinucleotide synthase, encoded by mocA.
- GTP + H+ + Molybdenum cofactor → Molybdopterin guanine dinucleotide + Diphosphate in the cytosol. Molybdopterin guanine dinucleotide synthase, encoded by (mobA and mobB) or mobA.
- 2 H+ + Adenylated molybdopterin + Tungstate → AMP + Copper + H2O + Tungsten binding cofactor in the cytosol. Tungsten pterin cofactor synthase, encoded by moeA.
- 4-Hydroxy-L-threonine + ATP → ADP + H+ + O-Phospho-4-hydroxy-L-threonine in the cytosol. 4-Hydroxy-L-threonine kinase (EC 2.7.1), encoded by thrB.
- FMN + H2O → Phosphate + Riboflavin in the periplasm. Acid phosphatase (FMN), encoded by phoA.
- Apoprotein + Coenzyme A → Acyl carrier protein + H+ + Adenosine 3',5'-bisphosphate in the cytosol. Acyl-carrier protein synthase (EC 2.7.8.7), encoded by acpS or acpT.
- Chorismate + L-Glutamine → 4-amino-4-deoxychorismate + L-Glutamate in the cytosol. 4-amino-4-deoxychorismate synthase (EC 2.6.1.85), encoded by pabB and pabA.
- 4-amino-4-deoxychorismate → 4-Aminobenzoate + H+ + Pyruvate in the cytosol. 4-aminobenzoate synthase (EC 4.1.3.38), encoded by pabC or ubiC.
- 5-amino-1-(5-phospho-D-ribosyl)imidazole + H2O + Nicotinamide adenine dinucleotide → 4-Amino-2-methyl-5-phosphomethylpyrimidine + 2 Formate + 3 H+ + Nicotinamide adenine dinucleotide - reduced in the cytosol. 4-amino-2-methyl-5-phosphomethylpyrimidine synthetase, encoded by thiC.
- 4-Amino-2-methyl-5-phosphomethylpyrimidine + ATP → 2-Methyl-4-amino-5-hydroxymethylpyrimidine diphosphate + ADP in the cytosol. Phosphomethylpyrimidine kinase (EC 2.7.4.7), encoded by thiD.
- 2-Methyl-4-amino-5-hydroxymethylpyrimidine diphosphate + H2O → 4-Amino-2-methyl-5-phosphomethylpyrimidine + H+ + Phosphate in the cytosol. 2-Methyl-4-amino-5-hydroxymethylpyrimidine diphosphatase, encoded by cof or nudJ.
- L-Aspartate + H+ → Beta-Alanine + CO2 in the cytosol. Aspartate 1-decarboxylase (EC 4.1.1.11, 4.1.1.15), encoded by panD.
- Beta-Alanine + ATP + (R)-Pantoate → AMP + H+ + (R)-Pantothenate + Diphosphate in the cytosol. Pantothenate synthase (EC 6.3.2.1), encoded by panC.
- ATP + (R)-Pantothenate → D-4'-Phosphopantothenate + ADP + H+ in the cytosol. Pantothenate kinase (EC 2.7.1.33), encoded by coaA.
- D-4'-Phosphopantothenate + CTP + L-Cysteine → N-((R)-4-Phosphopantothenoyl)-L-cysteine + CMP + H+ + Diphosphate in the cytosol. Phosphopantothenate-cysteine ligase (EC 6.3.2.5), encoded by dfp.
- N-((R)-4-Phosphopantothenoyl)-L-cysteine + H+ → CO2 + Pantetheine 4'-phosphate in the cytosol. Phosphopantothenoylcysteine decarboxylase (EC 4.1.1.36), encoded by dfp.
- ATP + H+ + Pantetheine 4'-phosphate → Dephospho-CoA + Diphosphate in the cytosol. Pantetheine-phosphate adenylyltransferase (EC 2.7.7.3), encoded by coaD.
- ATP + Dephospho-CoA → ADP + Coenzyme A + H+ in the cytosol. Dephospho-CoA kinase (EC 2.7.1.24), encoded by coaE.
- ATP + Dephospho-CoA → 2'-(5''-triphosphoribosyl)-3'-dephospho-CoA + Adenine in the cytosol. Triphosphoribosyl-dephospho-CoA synthase (EC 2.4.2.52), encoded by citG.
- L-Aspartate + Ubiquinone-8 → H+ + Iminoaspartate + Ubiquinol-8 in the cytosol. L-aspartate oxidase, encoded by nadB.
- Dihydroxyacetone phosphate + Iminoaspartate → 2 H2O + Phosphate + Quinolinate in the cytosol. Quinolinate synthase (EC 2.5.1.72), encoded by nadA.
- 2 H+ + 5-Phospho-alpha-D-ribose 1-diphosphate + Quinolinate → CO2 + Nicotinate D-ribonucleotide + Diphosphate in the cytosol. Nicotinate-nucleotide diphosphorylase (carboxylating) (EC 2.4.2.19), encoded by nadC.
- 5,6-Dimethylbenzimidazole + Nicotinate D-ribonucleotide → N1-(5-Phospho-alpha-D-ribosyl)-5,6-dimethylbenzimidazole + H+ + Nicotinate in the cytosol. Nicotinate-nucleotide dimethylbenzimidazole phosphoribosyltransferase (EC 2.4.2.21), encoded by cobT.
- N1-(5-Phospho-alpha-D-ribosyl)-5,6-dimethylbenzimidazole + H2O → Phosphate + N1-(alpha-D-ribosyl)-5,6-dimethylbenzimidazole in the cytosol. Alpha-ribazole 5-phosphate phosphatase (EC 3.1.3.73), encoded by cobC.
- Adenosine-GDP-cobinamide + N1-(alpha-D-ribosyl)-5,6-dimethylbenzimidazole → Adenosylcobalamin + GMP + H+ in the cytosol. Adenosylcobalamin 5'-phosphate synthase (EC 2.7.8.26), encoded by cobS.
- ATP + Cob(I)alamin + H+ ⇌ Adenosylcobalamin + Inorganic triphosphate in the cytosol. Cob(I)alamin adenosyltransferase (EC 2.5.1.17), encoded by btuR.
- ATP + Cobinamide + H+ ⇌ Adenosyl cobinamide + Inorganic triphosphate in the cytosol. Cobinamide adenyltransferase (EC 2.5.1.17), encoded by btuR.
- Adenosyl cobinamide + ATP → Adenosyl cobinamide phosphate + ADP + H+ in the cytosol. Adenosyl cobinamide kinase (EC 2.7.1.156), encoded by cobU.
- Adenosyl cobinamide phosphate + GTP + H+ → Adenosine-GDP-cobinamide + Diphosphate in the cytosol. Adenosyl cobinamide phosphate guanyltransferase (EC 2.7.7.62), encoded by cobU.
- ATP + H2O + Nicotinate + 5-Phospho-alpha-D-ribose 1-diphosphate → ADP + Nicotinate D-ribonucleotide + Phosphate + Diphosphate in the cytosol. Nicotinic acid mononucleotide pyrophosphorylase (EC 6.3.4.21), encoded by pncB.
- L-Aspartate + Menaquinone 8 → H+ + Iminoaspartate + Menaquinol 8 in the cytosol. L-aspartate oxidase, encoded by nadB.
- L-Aspartate + Fumarate → H+ + Iminoaspartate + Succinate in the cytosol. L-aspartate oxidase (EC 1.5.99), encoded by nadB.
- L-Aspartate + O2 → Hydrogen peroxide + H+ + Iminoaspartate in the cytosol. L-aspartate oxidase (EC 1.4.3.16), encoded by nadB.
- D-biotin d-sulfoxide + H+ + Nicotinamide adenine dinucleotide - reduced → Biotin + H2O + Nicotinamide adenine dinucleotide in the cytosol. Biotin sulfoxide reductase, encoded by bisC.
- D-biotin d-sulfoxide + H+ + Nicotinamide adenine dinucleotide phosphate - reduced → Biotin + H2O + Nicotinamide adenine dinucleotide phosphate in the cytosol. Biotin sulfoxide reductase (EC 1.-.-.-), encoded by bisC.
- Chorismate → 4-Hydroxybenzoate + Pyruvate in the cytosol. Chorismate pyruvate lyase (EC 4.1.3.40), encoded by ubiC or pabC.
- GTP + H2O → Cyclic pyranopterin monophosphate + Diphosphate in the cytosol. Cyclic pyranopterin monophosphate synthase (EC 4.1.99.18), encoded by moaC and moaA.
- S-Adenosyl-L-methionine + Prephenate → Carboxy-S-adenosyl-L-methionine + H2O + Phenylpyruvate in the cytosol. Carboxy-S-adenosyl-L-methionine synthase, encoded by cmoA.
- D-Ribulose 5-phosphate → 3,4-dihydroxy-2-butanone 4-phosphate + Formate + H+ in the cytosol. 3,4-Dihydroxy-2-butanone-4-phosphate synthase (EC 4.1.99.12), encoded by ribB.
- 4-(1-D-Ribitylamino)-5-aminouracil + 3,4-dihydroxy-2-butanone 4-phosphate → 6,7-Dimethyl-8-(1-D-ribityl)lumazine + 2 H2O + Phosphate in the cytosol. Riboflavin synthase (EC 2.5.1.78, 2.5.1.9), encoded by ribE.
- 2 6,7-Dimethyl-8-(1-D-ribityl)lumazine → 4-(1-D-Ribitylamino)-5-aminouracil + Riboflavin in the cytosol. Riboflavin synthase (EC 2.5.1.9), encoded by ribC.
- H+ + Nicotinamide adenine dinucleotide phosphate - reduced + Riboflavin → Nicotinamide adenine dinucleotide phosphate + Reduced riboflavin in the cytosol. Flavin reductase (EC 1.5.1.30, 1.5.1.41), encoded by fre or (cysJ and cysI).
- H+ + Nicotinamide adenine dinucleotide - reduced + Riboflavin → Nicotinamide adenine dinucleotide + Reduced riboflavin in the cytosol. Flavin reductase (NAD) (EC 1.5.1.36, 1.5.1.41), encoded by fre.
- ATP + Riboflavin → ADP + FMN + H+ in the cytosol. Riboflavin kinase (EC 2.7.1.26), encoded by ribF.
- ATP + FMN + H+ → Flavin adenine dinucleotide oxidized + Diphosphate in the cytosol. FMN adenylyltransferase (EC 2.7.7.2), encoded by ribF.
- FMN + H+ + Nicotinamide adenine dinucleotide - reduced → Reduced FMN + Nicotinamide adenine dinucleotide in the cytosol. FMN reductase (EC 1.5.1.-, 1.5.1.36, 1.5.1.39), encoded by ssuE or fre.
- FMN + H+ + Nicotinamide adenine dinucleotide phosphate - reduced → Reduced FMN + Nicotinamide adenine dinucleotide phosphate in the cytosol. FMN reductase (EC 1.5.1.-, 1.5.1.38, 1.5.1.39), encoded by fre or ssuE or (cysJ and cysI).
- 2,3-dihydroxybenzoylserine + H2O → 2,3-Dihydroxybenzoate + L-Serine in the cytosol. 2,3-dihydroxybenzoylserine hydrolase, no gene assigned.
- 2,3-Dihydro-2,3-dihydroxybenzoate + Nicotinamide adenine dinucleotide ⇌ 2,3-Dihydroxybenzoate + H+ + Nicotinamide adenine dinucleotide - reduced in the cytosol. 2,3-dihydro-2,3-dihydroxybenzoate dehydrogenase (EC 1.3.1.28), encoded by entA.
- 2,3-Dihydroxybenzoate + ATP + H+ → (2,3-Dihydroxybenzoyl)adenylate + Diphosphate in the cytosol. 2,3-dihydroxybenzoate adenylate synthase (EC 2.7.7.58), encoded by entE.
- 3 (2,3-Dihydroxybenzoyl)adenylate + 3 L-seryl-AMP → 6 AMP + Enterochelin + 9 H+ in the cytosol. Enterochelin synthase, encoded by entD.
- ATP + H+ + L-Serine ⇌ Diphosphate + L-seryl-AMP in the cytosol. (L-seryl)adenylate synthase, encoded by entF.
- ATP + 1-deoxy-D-xylulose → ADP + 1-deoxy-D-xylulose 5-phosphate + H+ in the cytosol. 1-Deoxy-D-xylulose kinase (EC 2.7.1), encoded by xylB.
- D-Erythrose 4-phosphate + H2O + Nicotinamide adenine dinucleotide ⇌ 4-Phospho-D-erythronate + 2 H+ + Nicotinamide adenine dinucleotide - reduced in the cytosol. Erythrose 4-phosphate dehydrogenase (EC 1.2.1.72), encoded by epd or gapA.
- 4-Phospho-D-erythronate + Nicotinamide adenine dinucleotide ⇌ H+ + Nicotinamide adenine dinucleotide - reduced + 2-Oxo-3-hydroxy-4-phosphobutanoate in the cytosol. Erythronate 4-phosphate (4per) dehydrogenase (EC 1.1.1.290), encoded by pdxB.
- Flavin adenine dinucleotide oxidized + H+ + Nicotinamide adenine dinucleotide - reduced → Flavin adenine dinucleotide reduced + Nicotinamide adenine dinucleotide in the cytosol. FAD reductase (EC 1.5.1.36, 1.5.1.37, 1.5.1.45), encoded by fre.
- Flavin adenine dinucleotide oxidized + H+ + Nicotinamide adenine dinucleotide phosphate - reduced → Flavin adenine dinucleotide reduced + Nicotinamide adenine dinucleotide phosphate in the cytosol. FAD reductase (EC 1.5.1.30, 1.5.1.45), encoded by cysJ and cysI.
- ATP + GDP → AMP + H+ + Guanosine 3',5'-bis(diphosphate) in the cytosol. GDP diphosphokinase (EC 2.7.6.5), encoded by relA or spoT.
- H2O + Guanosine 3',5'-bis(diphosphate) → GDP + Diphosphate in the cytosol. Guanosine-3',5'-bis(diphosphate) 3'-diphosphatase (EC 3.1.7.2), encoded by spoT.
- Reduced glutathione + H2O → Cys Gly + L-Glutamate in the periplasm. Glutathione hydralase (periplasmic) (EC 3.4.19, 3.4.19.13), encoded by ggt.
- GTP + H2O → 2-Amino-4-hydroxy-6-(erythro-1,2,3-trihydroxypropyl)dihydropteridine triphosphate + Formate + H+ in the cytosol. GTP cyclohydrolase I (EC 3.5.4.16), encoded by folE.
- 2-Amino-4-hydroxy-6-(erythro-1,2,3-trihydroxypropyl)dihydropteridine triphosphate + H2O → Acetaldehyde + 6-carboxy-5,6,7,8-tetrahydropterin + H+ + Inorganic triphosphate in the cytosol. 6-carboxy-5,6,7,8-tetrahydropterin synthase (EC 4.1.2.50), encoded by queD.
- 6-carboxy-5,6,7,8-tetrahydropterin + H+ → 7-deaza-7-carboxyguanine + Ammonium in the cytosol. 7-deaza-7-carboxyguanine synthase (EC 4.3.99.3), no gene assigned.
- ATP + 7-deaza-7-carboxyguanine + Ammonium → ADP + H2O + H+ + Phosphate + 7-cyano-7-carbaguanine in the cytosol. 7-cyano-7-carbaguanine synthase (EC 6.3.4.20), encoded by queC.
- 3 H+ + 2 Nicotinamide adenine dinucleotide phosphate - reduced + 7-cyano-7-carbaguanine → 2 Nicotinamide adenine dinucleotide phosphate + 7-aminomethyl-7-deazaguanine in the cytosol. 7-cyano-7-deazaguanine reductase (EC 1.7.1.13), encoded by queF.
- 2-Amino-4-hydroxy-6-(erythro-1,2,3-trihydroxypropyl)dihydropteridine triphosphate ⇌ Dihydromonapterin-triphosphate in the cytosol. Dihydroneopterin triphosphate 2'-epimerase (EC 5.1.99.), encoded by folX.
- 2-Amino-4-hydroxy-6-(erythro-1,2,3-trihydroxypropyl)dihydropteridine triphosphate + H2O → Dihydroneopterin monophosphate + H+ + Diphosphate in the cytosol. Dihydroneopterin triphosphate pyrophosphatase (EC 3.6.1.67), encoded by nudB or mutT.
- Dihydroneopterin monophosphate + H2O → Dihydroneopterin + Phosphate in the cytosol. Dihydroneopterin monophosphate dephosphorylase (EC 3.6.1, 3.6.1.-), no gene assigned.
- Dihydroneopterin ⇌ 6-hydroxymethyl dihydropterin + Glycolaldehyde in the cytosol. Dihydroneopterin aldolase reversible (EC 4.1.2.25), encoded by folB.
- 6-hydroxymethyl dihydropterin + ATP → 6-hydroxymethyl-dihydropterin pyrophosphate + AMP + H+ in the cytosol. 6-hydroxymethyl-dihydropterin pyrophosphokinase (EC 2.7.6.3), encoded by folK.
- Dihydroneopterin ⇌ Dihydromonapterin in the cytosol. Dihydroneopterin epimerase, encoded by folB.
- Dihydromonapterin + H+ + Nicotinamide adenine dinucleotide phosphate - reduced → Nicotinamide adenine dinucleotide phosphate + Tetrahydromonapterin in the cytosol. Dihydromonapterin reductase, encoded by folM.
- GTP + 3 H2O → 2,5-Diamino-6-(ribosylamino)-4-(3H)-pyrimidinone 5'-phosphate + Formate + 2 H+ + Diphosphate in the cytosol. GTP cyclohydrolase II (25drapp) (EC 3.5.4.25), encoded by ribA.
- 2,5-Diamino-6-(ribosylamino)-4-(3H)-pyrimidinone 5'-phosphate + H2O + H+ → 5-Amino-6-(5'-phosphoribosylamino)uracil + Ammonium in the cytosol. Diaminohydroxyphosphoribosylaminopryrimidine deaminase (25drapp) (EC 3.5.4.26), encoded by ribD.
- 5-Amino-6-(5'-phosphoribosylamino)uracil + H+ + Nicotinamide adenine dinucleotide phosphate - reduced → 5-Amino-6-(5'-phosphoribitylamino)uracil + Nicotinamide adenine dinucleotide phosphate in the cytosol. 5-amino-6-(5-phosphoribosylamino)uracil reductase (EC 1.1.1.193), encoded by ribD.
- 5-Amino-6-(5'-phosphoribitylamino)uracil + H2O → 4-(1-D-Ribitylamino)-5-aminouracil + Phosphate in the cytosol. Pyrimidine phosphatase (EC 3.1.3.-, 3.1.3.104), encoded by ybjI or yigB.
- ATP + GTP → AMP + Guanosine 3'-diphosphate 5'-triphosphate + H+ in the cytosol. GTP diphosphokinase (EC 2.7.6.5), encoded by relA.
- Guanosine 3'-diphosphate 5'-triphosphate + H2O → GTP + Diphosphate in the cytosol. Guanosine 3'-diphosphate 5'-triphosphate 3'-diphosphatase (EC 3.1.7.2), encoded by spoT.
- Guanosine 3'-diphosphate 5'-triphosphate + H2O → H+ + Phosphate + Guanosine 3',5'-bis(diphosphate) in the cytosol. Guanosine-5'-triphosphate,3'-diphosphate diphosphatase (EC 3.6.1.11, 3.6.1.40), encoded by gpp.
- 4-Methyl-5-(2-hydroxyethyl)-thiazole + ATP → 4-Methyl-5-(2-phosphoethyl)-thiazole + ADP + H+ in the cytosol. Hydroxyethylthiazole kinase (EC 2.7.1.50), encoded by thiM.
- 4-Amino-5-hydroxymethyl-2-methylpyrimidine + ATP → 4-Amino-2-methyl-5-phosphomethylpyrimidine + ADP + H+ in the cytosol. Hydroxymethylpyrimidine kinase (ATP) (EC 2.7.1.49), encoded by thiD or pdxK.
- Chorismate → Isochorismate in the cytosol. Isochorismate synthase (EC 5.4.4.2), encoded by entC.
- Chorismate ⇌ Isochorismate in the cytosol. Isochorismate synthase (EC 5.4.4.2), encoded by menF.
- H2O + Isochorismate → 2,3-Dihydro-2,3-dihydroxybenzoate + Pyruvate in the cytosol. Isochorismatase (EC 3.3.2.1), encoded by entB.
- ATP + Lipoate → Lipoyl-AMP + Diphosphate in the cytosol. Lipoate-ATP adenylate transferase (EC 2.7.7.63, 6.3.1.20), encoded by lplA.
- Lipoyl-AMP → AMP + Lipoate (protein bound) in the cytosol. Lipoyl-adenylate protein ligase, encoded by lplA.
- H+ + Octanoyl-ACP (n-C8:0ACP) → Acyl carrier protein + Octanoate (protein bound) in the cytosol. Lipoyl(octanoyl) transferase, encoded by lipB.
- S-Adenosyl-L-methionine + Malonyl CoA → S-Adenosyl-L-homocysteine + Malonyl-CoA methyl ester in the cytosol. Malonyl-CoA methyltransferase, encoded by bioC.
- H+ + Malonyl-[acyl-carrier protein] + Malonyl-CoA methyl ester → CO2 + Coenzyme A + 3-Oxo-glutaryl-[acyl-carrier protein] methyl ester in the cytosol. 3-Oxo-glutaryl-[ACP] methyl ester synthase, encoded by fabH.
- H+ + Nicotinamide adenine dinucleotide phosphate - reduced + 3-Oxo-glutaryl-[acyl-carrier protein] methyl ester → 3-Hydroxyglutaryl-[acyl-carrier protein] methyl ester + Nicotinamide adenine dinucleotide phosphate in the cytosol. 3-Oxo-glutaryl-[ACP] methyl ester reductase, encoded by fabG.
- 3-Hydroxyglutaryl-[acyl-carrier protein] methyl ester → Enoylglutaryl-[acyl-carrier protein] methyl ester + H2O in the cytosol. 3-Oxo-glutaryl-[ACP] methyl ester dehydratase (EC 4.2.1.59), encoded by fabZ.
- Enoylglutaryl-[acyl-carrier protein] methyl ester + H+ + Nicotinamide adenine dinucleotide phosphate - reduced → Glutaryl-[acyl-carrier protein] methyl ester + Nicotinamide adenine dinucleotide phosphate in the cytosol. Enoylglutaryl-[ACP] methyl ester reductase (EC 1.3.1.10), encoded by fabI.
- Glutaryl-[acyl-carrier protein] methyl ester + H+ + Malonyl-[acyl-carrier protein] → Acyl carrier protein + CO2 + 3-Oxo-pimeloyl-[acyl-carrier protein] methyl ester in the cytosol. 3-Oxo-pimeloyl-[ACP] methyl ester synthase, encoded by fabB.
- H+ + Nicotinamide adenine dinucleotide phosphate - reduced + 3-Oxo-pimeloyl-[acyl-carrier protein] methyl ester → 3-Hydroxypimeloyl-[acyl-carrier protein] methyl ester + Nicotinamide adenine dinucleotide phosphate in the cytosol. 3-Oxo-pimeloyl-[ACP] methyl ester reductase, encoded by fabG.
- 3-Hydroxypimeloyl-[acyl-carrier protein] methyl ester → Enoylpimeloyl-[acyl-carrier protein] methyl ester + H2O in the cytosol. 3-Oxo-pimeloyl-[ACP] methyl ester dehydratase (EC 4.2.1.59), encoded by fabZ.
- Enoylpimeloyl-[acyl-carrier protein] methyl ester + H+ + Nicotinamide adenine dinucleotide phosphate - reduced → Nicotinamide adenine dinucleotide phosphate + Pimeloyl-[acyl-carrier protein] methyl ester in the cytosol. Enoylpimeloyl-[ACP] methyl ester reductase (EC 1.3.1.10), encoded by fabI.
- H2O + Pimeloyl-[acyl-carrier protein] methyl ester → Methanol + Pimeloyl-[acyl-carrier protein] in the cytosol. Pimeloyl-[ACP] methyl ester esterase (EC 3.1.1.85), encoded by bioH.
- 3-Methyl-2-oxobutanoate + H2O + 5,10-Methylenetetrahydrofolate → 2-Dehydropantoate + 5,6,7,8-Tetrahydrofolate in the cytosol. 3-methyl-2-oxobutanoate hydroxymethyltransferase (EC 2.1.2.11), encoded by panB.
- 2-Dehydropantoate + H+ + Nicotinamide adenine dinucleotide phosphate - reduced → Nicotinamide adenine dinucleotide phosphate + (R)-Pantoate in the cytosol. 2-dehydropantoate 2-reductase (EC 1.1.1.169), encoded by panE or ilvC.
- H2O + Nicotinamide adenine dinucleotide → AMP + 2 H+ + NMN in the cytosol. NAD diphosphatase (EC 3.6.1.22, 3.6.1.9), encoded by nudC or ligA.
- ATP + H+ + NMN → Nicotinamide adenine dinucleotide + Diphosphate in the cytosol. Nicotinamide-nucleotide adenylyltransferase (EC 2.7.7.1, 2.7.7.18), encoded by nadR or nadD.
- H2O + NMN → Ammonium + Nicotinate D-ribonucleotide in the cytosol. Nicotinamide-nucleotide amidase (EC 3.5.1.42), encoded by pncC.
- H2O + NMN → H+ + Nicotinamide + Alpha-D-Ribose 5-phosphate in the cytosol. NMN nucleosidase (EC 3.2.2.14), no gene assigned.
- H2O + Nicotinamide → Nicotinate + Ammonium in the cytosol. Nicotinamidase (EC 3.5.1.19), encoded by pncA.
- ATP + Nicotinamide adenine dinucleotide → ADP + H+ + Nicotinamide adenine dinucleotide phosphate in the cytosol. NAD kinase (EC 2.7.1.23), encoded by nadK.
- H2O + Nicotinamide adenine dinucleotide → ADPribose + H+ + Nicotinamide in the cytosol. NAD nucleosidase (EC 3.2.2.5, 3.2.2.6, 3.5.1.-), no gene assigned.
- H2O + Nicotinamide adenine dinucleotide phosphate → Nicotinamide adenine dinucleotide + Phosphate in the cytosol. NADP phosphatase (EC 3.1.3.-, 3.1.3.1, 3.1.3.2), no gene assigned.
- ATP + Deamino-NAD+ + Ammonium → AMP + H+ + Nicotinamide adenine dinucleotide + Diphosphate in the cytosol. NAD synthase (nh3) (EC 6.3.1.5, 6.3.5.1), encoded by nadE.
- ATP + H+ + Octanoate (n-C8:0) → AMP + Octanoate (protein bound) + Diphosphate in the cytosol. Octanoate non-lipoylated apo domain ligase, encoded by lplA.
- ATP + Thiamin → ADP + H+ + Thiamin monophosphate in the cytosol. Thiamine kinase (EC 2.7.1.89), encoded by thiK.
- S-Adenosyl-L-methionine + Nicotinamide adenine dinucleotide phosphate - reduced + L-Tyrosine → P-Cresol + 5'-Deoxyadenosine + Dehydroglycine + H+ + L-Methionine + Nicotinamide adenine dinucleotide phosphate in the cytosol. Tyrosine lyase (EC 4.1.99.19), encoded by thiG.